One subsystem of halo_keggmodel_50 (Halo-GEM), a genome-scale metabolic model of an organism that the file does not name: 47 reactions and 41 genes.

reaction | equation | compartment | EC | gene rule | PMID
L-glutamate gamma-semialdehyde:NAD+ oxidoreductase | H2O + NAD+ + L-Glutamate 5-semialdehyde <=> NADH + L-Glutamate + H+ | system | 1.2.1.88 | TD01GL001349 or TD01GL001351 | -
ATP:L-glutamate 5-phosphotransferase | ATP + L-Glutamate <=> ADP + L-Glutamyl 5-phosphate | system | 2.7.2.11 | TD01GL000301 | -
L-glutamate-5-semialdehyde:NADP+ 5-oxidoreductase (phosphorylating) | NADP+ + Orthophosphate + L-Glutamate 5-semialdehyde <=> NADPH + H+ + L-Glutamyl 5-phosphate | system | 1.2.1.41 | TD01GL001559 | -
N-succinyl-L-glutamate amidohydrolase | H2O + N-Succinyl-L-glutamate <=> L-Glutamate + Succinate | system | 3.5.1.96 | TD01GL002679 | -
(S)-1-pyrroline-5-carboxylate:NAD+ oxidoreductase | 2 H2O + NAD+ + (S)-1-Pyrroline-5-carboxylate <=> NADH + L-Glutamate + H+ | system | 1.2.1.88 | TD01GL001349 or TD01GL001351 | -
(S)-1-pyrroline-5-carboxylate:NADP+ oxidoreductase | 2 H2O + NADP+ + (S)-1-Pyrroline-5-carboxylate <=> NADPH + L-Glutamate + H+ | system | 1.2.1.88 | TD01GL001349 or TD01GL001351 | -
putrescine:2-oxoglutarate aminotransferase | 2-Oxoglutarate + Putrescine <=> L-Glutamate + 4-Aminobutyraldehyde | system | 2.6.1.29, 2.6.1.82 | TD01GL000876 or TD01GL000279 | -
N2-succinyl-L-ornithine:2-oxoglutarate 5-aminotransferase | 2-Oxoglutarate + N2-Succinyl-L-ornithine <=> L-Glutamate + N-Succinyl-L-glutamate 5-semialdehyde | system | 2.6.1.81 | TD01GL002787 | -
L-erythro-4-hydroxyglutamate:2-oxoglutarate aminotransferase | 2-Oxoglutarate + L-erythro-4-Hydroxyglutamate <=> L-Glutamate + (4R)-4-Hydroxy-2-oxoglutarate | system | 2.6.1.1, 2.6.1.23 | TD01GL000380 or TD01GL001646 | -
glutamate putrescine ligase | ATP + L-Glutamate + Putrescine <=> ADP + Orthophosphate + gamma-L-Glutamylputrescine | system | 6.3.1.11 | TD01GL003379 | -
rxn05124 | H2O + Oxygen + gamma-L-Glutamylputrescine <=> Ammonia + Hydrogen peroxide + gamma-Glutamyl-gamma-aminobutyraldehyde | system | 1.4.3.- | TD01GL003380 or TD01GL003505 | -
4-(gamma-L-glutamylamino)butanal:NAD+ oxidoreductase | H2O + NAD+ + gamma-Glutamyl-gamma-aminobutyraldehyde <=> NADH + H+ + 4-(L-gamma-Glutamylamino)butanoate | system | 1.2.1.99 | TD01GL003388 or TD01GL003376 | -
4-(gamma-L-glutamylamino)butanal:NADP+ oxidoreductase | H2O + NADP+ + gamma-Glutamyl-gamma-aminobutyraldehyde <=> NADPH + H+ + 4-(L-gamma-Glutamylamino)butanoate | system | 1.2.1.99 | TD01GL003388 or TD01GL003376 | -
4-(gamma-L-glutamylamino)butanoate amidohydrolase | H2O + 4-(L-gamma-Glutamylamino)butanoate <=> L-Glutamate + 4-Aminobutanoate | system | 3.5.1.94 | TD01GL003378 | -
4-Aminobutyraldehyde:NAD+ oxidoreductase | H2O + NADP+ + 4-Aminobutyraldehyde <=> NADPH + H+ + 4-Aminobutanoate | system | 1.2.1.3 | TD01GL002933 | -
4-Guanidinobutanoate amidinohydrolase | H2O + 4-Guanidinobutanoate <=> Urea + 4-Aminobutanoate | system | 3.5.3.7 | TD01GL003291 or TD01GL003466 | -
Agmatine amidinohydrolase | H2O + Agmatine <=> Urea + Putrescine | system | 3.5.3.11 | TD01GL003466 | -
N-Carbamoylputrescine amidohydrolase | H2O + N-Carbamoylputrescine <=> CO2 + Ammonia + Putrescine | system | 3.5.1.53 | TD01GL003344 or TD01GL002289 | -
S-adenosylmethioninamine:putrescine 3-aminopropyltransferase | Putrescine + S-Adenosylmethioninamine <=> 5'-Methylthioadenosine + Spermidine | system | 2.5.1.16 | TD01GL003638 | -
S-adenosylmethioninamine:spermidine 3-aminopropyltransferase | Spermidine + S-Adenosylmethioninamine <=> 5'-Methylthioadenosine + Spermine | system | 2.5.1.16, 2.5.1.22 | TD01GL003638 | -
putrescine:pyruvate aminotransferase | Pyruvate + Putrescine <=> L-Alanine + 4-Aminobutyraldehyde | system | 2.6.1.113 | TD01GL000876 or TD01GL000279 or TD01GL003377 or TD01GL003386 | -
L-arginine:pyruvate aminotransferase | Pyruvate + L-Arginine <=> L-Alanine + 5-Guanidino-2-oxopentanoate | system | 2.6.1.84 | TD01GL001625 | -
2-oxo-5-Guanidinopentanoate carboxy-lyase | 5-Guanidino-2-oxopentanoate <=> CO2 + 4-Guanidinobutanal | system | 4.1.1.75 | TD01GL003289 | -
4-Guanidinobutanal:NAD+ 1-oxidoreductase | H2O + NAD+ + 4-Guanidinobutanal <=> NADH + H+ + 4-Guanidinobutanoate | system | 1.2.1.54 | TD01GL003388 or TD01GL003376 | -
4-aminobutanal:NAD+ 1-oxidoreductase; | H2O + NAD+ + 4-Aminobutyraldehyde <=> NADH + H+ + 4-Aminobutanoate | system | 1.2.1.3, 1.2.1.19, 1.2.1.- | TD01GL003388 or TD01GL003376 or TD01GL002933 | -
N-succinyl-L-glutamate 5-semialdehyde:NAD+ oxidoreductase | H2O + NAD+ + N-Succinyl-L-glutamate 5-semialdehyde <=> NADH + H+ + N-Succinyl-L-glutamate | system | 1.2.1.71 | TD01GL002784 | -
L-arginine carboxy-lyase (agmatine-forming) | L-Arginine <=> CO2 + Agmatine | system | 4.1.1.19 | TD01GL002969 or TD01GL003171 | -
Agmatine iminohydrolase | H2O + Agmatine <=> Ammonia + N-Carbamoylputrescine | system | 3.5.3.12 | TD01GL003384 or TD01GL002288 | -
L-ornithine ammonia-lyase (cyclizing; L-proline-forming) | L-Ornithine <=> Ammonia + L-Proline | system | 4.3.1.12 | TD01GL000677 | -
L-Proline:NAD+ 5-oxidoreductase | NAD+ + L-Proline <=> NADH + H+ + (S)-1-Pyrroline-5-carboxylate | system | 1.5.1.2 | TD01GL000386 | -
L-Proline:NADP+ 5-oxidoreductase | NADP+ + L-Proline <=> NADPH + H+ + (S)-1-Pyrroline-5-carboxylate | system | 1.5.1.2 | TD01GL000386 | -
L-proline:quinone oxidoreductase | L-Proline + Quinone <=> (S)-1-Pyrroline-5-carboxylate + Hydroquinone (C15603) | system | 1.5.5.2 | TD01GL001349 or TD01GL001351 | -
succinyl-CoA:L-arginine N2-succinyltransferase | L-Arginine + Succinyl-CoA <=> CoA + N2-Succinyl-L-arginine | system | 2.3.1.109 | TD01GL002785 or TD01GL002786 | -
N2-succinyl-L-arginine iminohydrolase (decarboxylating) | 2 H2O + N2-Succinyl-L-arginine <=> CO2 + 2 Ammonia + N2-Succinyl-L-ornithine | system | 3.5.3.23 | TD01GL002783 | -
Creatinine amidohydrolase | H2O + Creatinine <=> Creatine | system | 3.5.2.10 | TD01GL000976 | -
Creatinine iminohydrolase | H2O + Creatinine <=> Ammonia + N-Methylhydantoin | system | 3.5.4.21 | TD01GL003351 | -
4-Guanidinobutanamide amidohydrolase | H2O + 4-Guanidinobutanamide => Ammonia + 4-Guanidinobutanoate | system | 3.5.1.4 | TD01GL002427 | -
trans-4-Hydroxy-L-proline:NAD+ 5-oxidoreductase | NAD+ + Hydroxyproline <=> NADH + H+ + L-1-Pyrroline-3-hydroxy-5-carboxylate | system | 1.5.1.2 | TD01GL000386 | -
trans-4-Hydroxy-L-proline:NADP+ 5-oxidoreductase | NADP+ + Hydroxyproline <=> NADPH + H+ + L-1-Pyrroline-3-hydroxy-5-carboxylate | system | 1.5.1.2 | TD01GL000386 | -
L-1-pyrroline-3-hydroxy-5-carboxylate:NAD+ oxidoreductase | 2 H2O + NAD+ + L-1-Pyrroline-3-hydroxy-5-carboxylate <=> NADH + H+ + L-erythro-4-Hydroxyglutamate | system | 1.2.1.88 | TD01GL001349 or TD01GL001351 | -
L-1-pyrroline-3-hydroxy-5-carboxylate:NADP+ oxidoreductase | 2 H2O + NADP+ + L-1-Pyrroline-3-hydroxy-5-carboxylate <=> NADPH + H+ + L-erythro-4-Hydroxyglutamate | system | 1.2.1.88 | TD01GL001349 or TD01GL001351 | -
trans-3-hydroxy-L-proline hydro-lyase (1-pyrroline-2-carboxylate-forming) | trans-3-Hydroxy-L-proline => H2O + 1-Pyrroline-2-carboxylate | system | 4.2.1.77 | TD01GL002750 | -
L-proline:NAD+ 2-oxidoreductase | NADH + H+ + 1-Pyrroline-2-carboxylate => NAD+ + L-Proline | system | 1.5.1.1, 1.5.1.49 | TD01GL000677 | -
L-proline:NADP+ 2-oxidoreductase | NADPH + H+ + 1-Pyrroline-2-carboxylate => NADP+ + L-Proline | system | 1.5.1.1, 1.5.1.21, 1.5.1.49 | TD01GL000677 | -
N4-Acetylaminobutanal:NAD+ oxidoreductase | H2O + NAD+ + N4-Acetylaminobutanal <=> NADH + H+ + 4-Acetamidobutanoate | system | 1.2.1.3 | TD01GL002933 | -
L-erythro-4-Hydroxyglutamate:NAD+ oxidoreductase | H2O + NAD+ + L-4-Hydroxyglutamate semialdehyde => NADH + H+ + L-erythro-4-Hydroxyglutamate | system | 1.2.1.88 | TD01GL001349 or TD01GL001351 | -
cis-4-hydroxy-D-proline:acceptor oxidoreductase | Acceptor + cis-4-Hydroxy-D-proline => Reduced acceptor + 1-Pyrroline-4-hydroxy-2-carboxylate | system | 1.5.99.- | TD01GL000331 | -

Genes: TD01GL000301, TD01GL001349, TD01GL001351, TD01GL002679, TD01GL002969, TD01GL003171, TD01GL000677, TD01GL002785, TD01GL002786, TD01GL003344, TD01GL002289, TD01GL000876, TD01GL000279, TD01GL003466, TD01GL000386, TD01GL003384, TD01GL002288, TD01GL000976, TD01GL003638, TD01GL002933, TD01GL003291, TD01GL003388, TD01GL003376, TD01GL003351, TD01GL003289, TD01GL002427, TD01GL001559, TD01GL002783, TD01GL002787, TD01GL002750, TD01GL002784, TD01GL000380, TD01GL001646, TD01GL003379, TD01GL003380, TD01GL003505, TD01GL003378, TD01GL001625, TD01GL003377, TD01GL003386, TD01GL000331

Subsystem: Arginine and proline metabolism